One subsystem of ecModel_batch (SysBioChalmers/EnzymeConstrained_humanModels), a genome-scale metabolic model of Homo sapiens: 21240 reactions and 2308 genes (part 46 of 103).
The model file names no subsystems; reactions are grouped by the subsystem or pathway that their identifiers have in BiGG, VMH, KEGG or MetaCyc, so a group may be only a fragment of its pathway.

reaction | equation | compartment | EC | gene rule | PMID
(No2) | 6.27038e-07 prot_Q6UWU2 [extracellular] + pmet_HMR_0819 [cytosol] => GA2 [cytosol] + galactose [cytosol] | several | - | GLB1L | -
(No3) | 1.90694e-06 prot_P16278 [extracellular] + pmet_HMR_0819 [cytosol] => GA2 [cytosol] + galactose [cytosol] | several | - | GLB1 | -
(No1) | 2.00321e-07 prot_P07686 [extracellular] + pmet_HMR_0821 [cytosol] => LacCer pool [cytosol] + N-acetylgalactosamine [cytosol] | several | - | HEXB | -
(No2) | 2.00321e-07 prot_Q8WVB3 [extracellular] + pmet_HMR_0821 [cytosol] => LacCer pool [cytosol] + N-acetylgalactosamine [cytosol] | several | - | HEXD | -
(No3) | 2.00321e-07 prot_P06865 [extracellular] + pmet_HMR_0821 [cytosol] => LacCer pool [cytosol] + N-acetylgalactosamine [cytosol] | several | - | HEXA | -
(No1) | 0.00047081 prot_Q9BVH7 [extracellular] + pmet_HMR_0823 [cytosol] => CMP [cytosol] + GD1a [cytosol] | several | - | ST6GALNAC5 | -
(No2) | 0.00047081 prot_Q9H4F1 [extracellular] + pmet_HMR_0823 [cytosol] => CMP [cytosol] + GD1a [cytosol] | several | - | ST6GALNAC4 | -
(No3) | 0.00047081 prot_Q969X2 [extracellular] + pmet_HMR_0823 [cytosol] => CMP [cytosol] + GD1a [cytosol] | several | - | ST6GALNAC6 | -
(No4) | 0.00047081 prot_Q8NDV1 [extracellular] + pmet_HMR_0823 [cytosol] => CMP [cytosol] + GD1a [cytosol] | several | - | ST6GALNAC3 | -
(No1) | 1.20773e-05 prot_Q9Y3R4 [extracellular] + pmet_HMR_0825 [cytosol] => LacCer pool [cytosol] + N-acetylneuraminate [cytosol] | several | - | NEU2 | -
(No2) | 1.20773e-05 prot_Q9UQ49 [extracellular] + pmet_HMR_0825 [cytosol] => LacCer pool [cytosol] + N-acetylneuraminate [cytosol] | several | - | NEU3 | -
(No3) | 1.20773e-05 prot_Q8WWR8 [extracellular] + pmet_HMR_0825 [cytosol] => LacCer pool [cytosol] + N-acetylneuraminate [cytosol] | several | - | NEU4 | -
(No4) | 1.20773e-05 prot_Q99519 [extracellular] + pmet_HMR_0825 [cytosol] => LacCer pool [cytosol] + N-acetylneuraminate [cytosol] | several | - | NEU1 | -
(No1) | 2.00321e-07 prot_P07686 [extracellular] + pmet_HMR_0828 [cytosol] => GM3 [cytosol] + N-acetylgalactosamine [cytosol] | several | - | HEXB | -
(No2) | 2.00321e-07 prot_Q8WVB3 [extracellular] + pmet_HMR_0828 [cytosol] => GM3 [cytosol] + N-acetylgalactosamine [cytosol] | several | - | HEXD | -
(No3) | 2.00321e-07 prot_P06865 [extracellular] + pmet_HMR_0828 [cytosol] => GM3 [cytosol] + N-acetylgalactosamine [cytosol] | several | - | HEXA | -
(No1) | 1.6276e-06 prot_P09848 [extracellular] + pmet_HMR_0830 [cytosol] => galactose [cytosol] + GM2 [cytosol] | several | - | LCT | -
(No2) | 6.27038e-07 prot_Q6UWU2 [extracellular] + pmet_HMR_0830 [cytosol] => galactose [cytosol] + GM2 [cytosol] | several | - | GLB1L | -
(No3) | 1.90694e-06 prot_P16278 [extracellular] + pmet_HMR_0830 [cytosol] => galactose [cytosol] + GM2 [cytosol] | several | - | GLB1 | -
(No1) | 8.68056e-06 prot_Q11201 [extracellular] + pmet_HMR_0837 [cytosol] => CMP [cytosol] + GD1a [cytosol] | several | - | ST3GAL1 | -
(No2) | 0.00047081 prot_Q11206 [extracellular] + pmet_HMR_0837 [cytosol] => CMP [cytosol] + GD1a [cytosol] | several | - | ST3GAL4 | -
(No3) | 8.68056e-06 prot_Q16842 [extracellular] + pmet_HMR_0837 [cytosol] => CMP [cytosol] + GD1a [cytosol] | several | - | ST3GAL2 | -
(No1) | 1.20773e-05 prot_Q9Y3R4 [extracellular] + pmet_HMR_0838 [cytosol] => GM1 [cytosol] + N-acetylneuraminate [cytosol] | several | - | NEU2 | -
(No2) | 1.20773e-05 prot_Q9UQ49 [extracellular] + pmet_HMR_0838 [cytosol] => GM1 [cytosol] + N-acetylneuraminate [cytosol] | several | - | NEU3 | -
(No3) | 1.20773e-05 prot_Q8WWR8 [extracellular] + pmet_HMR_0838 [cytosol] => GM1 [cytosol] + N-acetylneuraminate [cytosol] | several | - | NEU4 | -
(No4) | 1.20773e-05 prot_Q99519 [extracellular] + pmet_HMR_0838 [cytosol] => GM1 [cytosol] + N-acetylneuraminate [cytosol] | several | - | NEU1 | -
(No1) | 8.68056e-06 prot_Q11201 [extracellular] + pmet_HMR_0844 [cytosol] => CMP [cytosol] + GT1b [cytosol] | several | - | ST3GAL1 | -
(No2) | 0.00047081 prot_Q11206 [extracellular] + pmet_HMR_0844 [cytosol] => CMP [cytosol] + GT1b [cytosol] | several | - | ST3GAL4 | -
(No3) | 8.68056e-06 prot_Q16842 [extracellular] + pmet_HMR_0844 [cytosol] => CMP [cytosol] + GT1b [cytosol] | several | - | ST3GAL2 | -
(No1) | 1.20773e-05 prot_Q9Y3R4 [extracellular] + pmet_HMR_0845 [cytosol] => GD1b [cytosol] + N-acetylneuraminate [cytosol] | several | - | NEU2 | -
(No2) | 1.20773e-05 prot_Q9UQ49 [extracellular] + pmet_HMR_0845 [cytosol] => GD1b [cytosol] + N-acetylneuraminate [cytosol] | several | - | NEU3 | -
(No3) | 1.20773e-05 prot_Q8WWR8 [extracellular] + pmet_HMR_0845 [cytosol] => GD1b [cytosol] + N-acetylneuraminate [cytosol] | several | - | NEU4 | -
(No4) | 1.20773e-05 prot_Q99519 [extracellular] + pmet_HMR_0845 [cytosol] => GD1b [cytosol] + N-acetylneuraminate [cytosol] | several | - | NEU1 | -
(No1) | 1.20773e-05 prot_Q9Y3R4 [extracellular] + pmet_HMR_0847 [cytosol] => GT1b [cytosol] + N-acetylneuraminate [cytosol] | several | - | NEU2 | -
(No2) | 1.20773e-05 prot_Q9UQ49 [extracellular] + pmet_HMR_0847 [cytosol] => GT1b [cytosol] + N-acetylneuraminate [cytosol] | several | - | NEU3 | -
(No3) | 1.20773e-05 prot_Q8WWR8 [extracellular] + pmet_HMR_0847 [cytosol] => GT1b [cytosol] + N-acetylneuraminate [cytosol] | several | - | NEU4 | -
(No4) | 1.20773e-05 prot_Q99519 [extracellular] + pmet_HMR_0847 [cytosol] => GT1b [cytosol] + N-acetylneuraminate [cytosol] | several | - | NEU1 | -
(No1) | 0.00047081 prot_Q9UJ37 [extracellular] + pmet_HMR_0849 [cytosol] => CMP [cytosol] + GM2 [cytosol] | several | - | ST6GALNAC2 | -
(No2) | 0.459289 prot_Q9UNP4 [extracellular] + pmet_HMR_0849 [cytosol] => CMP [cytosol] + GM2 [cytosol] | several | - | ST3GAL5 | -
(No1) | 1.20773e-05 prot_Q9Y3R4 [extracellular] + pmet_HMR_0850 [cytosol] => GA2 [cytosol] + N-acetylneuraminate [cytosol] | several | - | NEU2 | -
(No2) | 1.20773e-05 prot_Q9UQ49 [extracellular] + pmet_HMR_0850 [cytosol] => GA2 [cytosol] + N-acetylneuraminate [cytosol] | several | - | NEU3 | -
(No3) | 1.20773e-05 prot_Q8WWR8 [extracellular] + pmet_HMR_0850 [cytosol] => GA2 [cytosol] + N-acetylneuraminate [cytosol] | several | - | NEU4 | -
(No4) | 1.20773e-05 prot_Q99519 [extracellular] + pmet_HMR_0850 [cytosol] => GA2 [cytosol] + N-acetylneuraminate [cytosol] | several | - | NEU1 | -
(No1) | 0.00047081 prot_O15466 [extracellular] + pmet_HMR_0855 [cytosol] => CMP [cytosol] + GT3 [cytosol] | several | - | ST8SIA5 | -
(No2) | 0.0160333 prot_Q92185 [extracellular] + pmet_HMR_0855 [cytosol] => CMP [cytosol] + GT3 [cytosol] | several | - | ST8SIA1 | -
(No1) | 2.00321e-07 prot_P07686 [extracellular] + pmet_HMR_0807 [cytosol] => globotriaosylceramide [cytosol] + N-acetylgalactosamine [cytosol] | several | - | HEXB | -
(No2) | 2.00321e-07 prot_Q8WVB3 [extracellular] + pmet_HMR_0807 [cytosol] => globotriaosylceramide [cytosol] + N-acetylgalactosamine [cytosol] | several | - | HEXD | -
(No3) | 2.00321e-07 prot_P06865 [extracellular] + pmet_HMR_0807 [cytosol] => globotriaosylceramide [cytosol] + N-acetylgalactosamine [cytosol] | several | - | HEXA | -
(No1) | 8.68056e-06 prot_Q11201 [extracellular] + pmet_HMR_0812 [cytosol] => CMP [cytosol] + monosialylgalactosylgloboside [cytosol] | several | - | ST3GAL1 | -
(No2) | 0.00047081 prot_Q11206 [extracellular] + pmet_HMR_0812 [cytosol] => CMP [cytosol] + monosialylgalactosylgloboside [cytosol] | several | - | ST3GAL4 | -
(No3) | 8.68056e-06 prot_Q16842 [extracellular] + pmet_HMR_0812 [cytosol] => CMP [cytosol] + monosialylgalactosylgloboside [cytosol] | several | - | ST3GAL2 | -
(No1) | 5.46162e-08 prot_O43825 [extracellular] + pmet_HMR_0860 [cytosol] => lc4Cer [cytosol] + UDP [cytosol] | several | - | B3GALT2 | -
(No2) | 5.46162e-08 prot_Q9Y5Z6 [extracellular] + pmet_HMR_0860 [cytosol] => lc4Cer [cytosol] + UDP [cytosol] | several | - | B3GALT1 | -
(No3) | 5.46162e-08 prot_Q9Y2C3 [extracellular] + pmet_HMR_0860 [cytosol] => lc4Cer [cytosol] + UDP [cytosol] | several | - | B3GALT5 | -
(No1) | 2.65583e-08 prot_P19526 [extracellular] + pmet_HMR_0864 [cytosol] => GDP [cytosol] + IV2Fuc-Lc4Cer [cytosol] | several | - | FUT1 | -
(No2) | 0.0396825 prot_Q10981 [extracellular] + pmet_HMR_0864 [cytosol] => GDP [cytosol] + IV2Fuc-Lc4Cer [cytosol] | several | - | FUT2 | -
(No1) | 2.65583e-08 prot_P19526 [extracellular] + pmet_HMR_0866 [cytosol] => GDP [cytosol] + type I B glycolipid [cytosol] | several | - | FUT1 | -
(No2) | 0.0396825 prot_Q10981 [extracellular] + pmet_HMR_0866 [cytosol] => GDP [cytosol] + type I B glycolipid [cytosol] | several | - | FUT2 | -
(No1) | pmet_HMR_0870 [cytosol] + 3.46356e-05 prot_Q11128 [extracellular] => fucacgalfucgalacglcgalgluside heparan sulfate [cytosol] + GDP [cytosol] | several | - | FUT5 | -
(No2) | pmet_HMR_0870 [cytosol] + 3.46356e-05 prot_P51993 [extracellular] => fucacgalfucgalacglcgalgluside heparan sulfate [cytosol] + GDP [cytosol] | several | - | FUT6 | -
(No3) | pmet_HMR_0870 [cytosol] + 3.46356e-05 prot_P21217 [extracellular] => fucacgalfucgalacglcgalgluside heparan sulfate [cytosol] + GDP [cytosol] | several | - | FUT3 | -
(No1) | 3.46356e-05 prot_Q11128 [extracellular] + pmet_HMR_0873 [cytosol] => GDP-L-fucose [cytosol] + type I B glycolipid [cytosol] | several | - | FUT5 | -
(No2) | 3.46356e-05 prot_P51993 [extracellular] + pmet_HMR_0873 [cytosol] => GDP-L-fucose [cytosol] + type I B glycolipid [cytosol] | several | - | FUT6 | -
(No3) | 3.46356e-05 prot_P21217 [extracellular] + pmet_HMR_0873 [cytosol] => GDP-L-fucose [cytosol] + type I B glycolipid [cytosol] | several | - | FUT3 | -
(No1) | 5.46162e-08 prot_P15291 [extracellular] + pmet_HMR_0875 [cytosol] => paragloboside [cytosol] + UDP [cytosol] | several | - | B4GALT1 | -
(No2) | 5.46162e-08 prot_O60909 [extracellular] + pmet_HMR_0875 [cytosol] => paragloboside [cytosol] + UDP [cytosol] | several | - | B4GALT2 | -
(No3) | 7.71605e-05 prot_O60513 [extracellular] + pmet_HMR_0875 [cytosol] => paragloboside [cytosol] + UDP [cytosol] | several | - | B4GALT4 | -
(No4) | 5.46162e-08 prot_O60512 [extracellular] + pmet_HMR_0875 [cytosol] => paragloboside [cytosol] + UDP [cytosol] | several | - | B4GALT3 | -
(No1) | 0.0396825 prot_Q9Y231 [extracellular] + pmet_HMR_0878 [cytosol] => GDP [cytosol] + IV3NeuAc,III3Fuc-nLc4Cer [cytosol] | several | - | FUT9 | -
(No2) | 0.0396825 prot_Q11130 [extracellular] + pmet_HMR_0878 [cytosol] => GDP [cytosol] + IV3NeuAc,III3Fuc-nLc4Cer [cytosol] | several | - | FUT7 | -
(No3) | 0.0396825 prot_P22083 [extracellular] + pmet_HMR_0878 [cytosol] => GDP [cytosol] + IV3NeuAc,III3Fuc-nLc4Cer [cytosol] | several | - | FUT4 | -
(No1) | 2.65583e-08 prot_P19526 [extracellular] + pmet_HMR_0883 [cytosol] => GDP [cytosol] + IV2Fuc-nLc4Cer [cytosol] | several | - | FUT1 | -
(No2) | 0.0396825 prot_Q10981 [extracellular] + pmet_HMR_0883 [cytosol] => GDP [cytosol] + IV2Fuc-nLc4Cer [cytosol] | several | - | FUT2 | -
(No1) | 2.65583e-08 prot_P19526 [extracellular] + pmet_HMR_0886 [cytosol] => GDP [cytosol] + type III H glycolipid [cytosol] | several | - | FUT1 | -
(No2) | 0.0396825 prot_Q10981 [extracellular] + pmet_HMR_0886 [cytosol] => GDP [cytosol] + type III H glycolipid [cytosol] | several | - | FUT2 | -
(No1) | 0.00156937 prot_Q9NY97 [extracellular] + pmet_HMR_0889 [cytosol] => nLc5Cer [cytosol] + UDP [cytosol] | several | - | B3GNT2 | -
(No2) | pmet_HMR_0889 [cytosol] + 0.000298686 prot_O43505 [extracellular] => nLc5Cer [cytosol] + UDP [cytosol] | several | - | B4GAT1 | -
(No3) | 0.00156937 prot_Q9C0J1 [extracellular] + pmet_HMR_0889 [cytosol] => nLc5Cer [cytosol] + UDP [cytosol] | several | - | B3GNT4 | -
(No4) | 0.00156937 prot_Q9Y2A9 [extracellular] + pmet_HMR_0889 [cytosol] => nLc5Cer [cytosol] + UDP [cytosol] | several | - | B3GNT3 | -
(No1) | 5.46162e-08 prot_P15291 [extracellular] + pmet_HMR_0890 [cytosol] => nLc6Cer [cytosol] + UDP [cytosol] | several | - | B4GALT1 | -
(No2) | 5.46162e-08 prot_O60909 [extracellular] + pmet_HMR_0890 [cytosol] => nLc6Cer [cytosol] + UDP [cytosol] | several | - | B4GALT2 | -
(No3) | 7.71605e-05 prot_O60513 [extracellular] + pmet_HMR_0890 [cytosol] => nLc6Cer [cytosol] + UDP [cytosol] | several | - | B4GALT4 | -
(No4) | 5.46162e-08 prot_O60512 [extracellular] + pmet_HMR_0890 [cytosol] => nLc6Cer [cytosol] + UDP [cytosol] | several | - | B4GALT3 | -
(No1) | 0.00156937 prot_Q9NY97 [extracellular] + pmet_HMR_0891 [cytosol] => nLc7Cer [cytosol] + UDP [cytosol] | several | - | B3GNT2 | -
(No2) | 0.000298686 prot_O43505 [extracellular] + pmet_HMR_0891 [cytosol] => nLc7Cer [cytosol] + UDP [cytosol] | several | - | B4GAT1 | -
(No3) | 0.00156937 prot_Q9C0J1 [extracellular] + pmet_HMR_0891 [cytosol] => nLc7Cer [cytosol] + UDP [cytosol] | several | - | B3GNT4 | -
(No4) | 0.00156937 prot_Q9Y2A9 [extracellular] + pmet_HMR_0891 [cytosol] => nLc7Cer [cytosol] + UDP [cytosol] | several | - | B3GNT3 | -
(No1) | 3.46356e-05 prot_Q11128 [extracellular] + pmet_HMR_0893 [cytosol] => G00084 [cytosol] + GDP [cytosol] | several | - | FUT5 | -
(No2) | 3.46356e-05 prot_P51993 [extracellular] + pmet_HMR_0893 [cytosol] => G00084 [cytosol] + GDP [cytosol] | several | - | FUT6 | -
(No3) | 3.46356e-05 prot_P21217 [extracellular] + pmet_HMR_0893 [cytosol] => G00084 [cytosol] + GDP [cytosol] | several | - | FUT3 | -
(No4) | 0.0396825 prot_Q9Y231 [extracellular] + pmet_HMR_0893 [cytosol] => G00084 [cytosol] + GDP [cytosol] | several | - | FUT9 | -
(No5) | 0.0396825 prot_P22083 [extracellular] + pmet_HMR_0893 [cytosol] => G00084 [cytosol] + GDP [cytosol] | several | - | FUT4 | -
(No1) | 3.46356e-05 prot_Q11128 [extracellular] + pmet_HMR_0894 [cytosol] => G00085 [cytosol] + GDP [cytosol] | several | - | FUT5 | -
(No2) | 3.46356e-05 prot_P51993 [extracellular] + pmet_HMR_0894 [cytosol] => G00085 [cytosol] + GDP [cytosol] | several | - | FUT6 | -
(No3) | 3.46356e-05 prot_P21217 [extracellular] + pmet_HMR_0894 [cytosol] => G00085 [cytosol] + GDP [cytosol] | several | - | FUT3 | -
(No4) | 0.0396825 prot_Q9Y231 [extracellular] + pmet_HMR_0894 [cytosol] => G00085 [cytosol] + GDP [cytosol] | several | - | FUT9 | -
(No5) | 0.0396825 prot_P22083 [extracellular] + pmet_HMR_0894 [cytosol] => G00085 [cytosol] + GDP [cytosol] | several | - | FUT4 | -
(No1) | 3.46356e-05 prot_Q11128 [extracellular] + pmet_HMR_0895 [cytosol] => G00086 [cytosol] + GDP [cytosol] | several | - | FUT5 | -
(No2) | 3.46356e-05 prot_P51993 [extracellular] + pmet_HMR_0895 [cytosol] => G00086 [cytosol] + GDP [cytosol] | several | - | FUT6 | -
(No3) | 3.46356e-05 prot_P21217 [extracellular] + pmet_HMR_0895 [cytosol] => G00086 [cytosol] + GDP [cytosol] | several | - | FUT3 | -
(No4) | 0.0396825 prot_Q9Y231 [extracellular] + pmet_HMR_0895 [cytosol] => G00086 [cytosol] + GDP [cytosol] | several | - | FUT9 | -
(No5) | 0.0396825 prot_P22083 [extracellular] + pmet_HMR_0895 [cytosol] => G00086 [cytosol] + GDP [cytosol] | several | - | FUT4 | -
(No1) | 2.65583e-08 prot_P19526 [extracellular] + pmet_HMR_0898 [cytosol] => GDP [cytosol] + VI2Fuc-nLc6 [cytosol] | several | - | FUT1 | -
(No2) | 0.0396825 prot_Q10981 [extracellular] + pmet_HMR_0898 [cytosol] => GDP [cytosol] + VI2Fuc-nLc6 [cytosol] | several | - | FUT2 | -
(No1) | 3.46356e-05 prot_Q11128 [extracellular] + pmet_HMR_0899 [cytosol] => G00081 [cytosol] + GDP [cytosol] | several | - | FUT5 | -
(No2) | 3.46356e-05 prot_P51993 [extracellular] + pmet_HMR_0899 [cytosol] => G00081 [cytosol] + GDP [cytosol] | several | - | FUT6 | -
(No3) | 3.46356e-05 prot_P21217 [extracellular] + pmet_HMR_0899 [cytosol] => G00081 [cytosol] + GDP [cytosol] | several | - | FUT3 | -
(No4) | 0.0396825 prot_Q9Y231 [extracellular] + pmet_HMR_0899 [cytosol] => G00081 [cytosol] + GDP [cytosol] | several | - | FUT9 | -
(No5) | 0.0396825 prot_P22083 [extracellular] + pmet_HMR_0899 [cytosol] => G00081 [cytosol] + GDP [cytosol] | several | - | FUT4 | -
(No1) | 3.46356e-05 prot_Q11128 [extracellular] + pmet_HMR_0900 [cytosol] => G00082 [cytosol] + GDP [cytosol] | several | - | FUT5 | -
(No2) | 3.46356e-05 prot_P51993 [extracellular] + pmet_HMR_0900 [cytosol] => G00082 [cytosol] + GDP [cytosol] | several | - | FUT6 | -
(No3) | 3.46356e-05 prot_P21217 [extracellular] + pmet_HMR_0900 [cytosol] => G00082 [cytosol] + GDP [cytosol] | several | - | FUT3 | -
(No4) | 0.0396825 prot_Q9Y231 [extracellular] + pmet_HMR_0900 [cytosol] => G00082 [cytosol] + GDP [cytosol] | several | - | FUT9 | -
(No5) | 0.0396825 prot_P22083 [extracellular] + pmet_HMR_0900 [cytosol] => G00082 [cytosol] + GDP [cytosol] | several | - | FUT4 | -
(No1) | 2.65583e-08 prot_P19526 [extracellular] + pmet_HMR_0904 [cytosol] => G00074 [cytosol] + GDP [cytosol] | several | - | FUT1 | -
(No2) | 0.0396825 prot_Q10981 [extracellular] + pmet_HMR_0904 [cytosol] => G00074 [cytosol] + GDP [cytosol] | several | - | FUT2 | -
(No1) | 2.65583e-08 prot_P19526 [extracellular] + pmet_HMR_0908 [cytosol] => GDP [cytosol] + monofucosyllactoisooctaosylceramide [cytosol] | several | - | FUT1 | -
(No2) | 0.0396825 prot_Q10981 [extracellular] + pmet_HMR_0908 [cytosol] => GDP [cytosol] + monofucosyllactoisooctaosylceramide [cytosol] | several | - | FUT2 | -
(No1) | 2.65583e-08 prot_P19526 [extracellular] + pmet_HMR_0909 [cytosol] => G00079 [cytosol] + GDP [cytosol] | several | - | FUT1 | -
(No2) | 0.0396825 prot_Q10981 [extracellular] + pmet_HMR_0909 [cytosol] => G00079 [cytosol] + GDP [cytosol] | several | - | FUT2 | -
(No1) | 3.46356e-05 prot_Q11128 [extracellular] + pmet_HMR_0911 [cytosol] => GDP [cytosol] + III3Fuc-nLc6Cer [cytosol] | several | - | FUT5 | -
(No2) | 3.46356e-05 prot_P51993 [extracellular] + pmet_HMR_0911 [cytosol] => GDP [cytosol] + III3Fuc-nLc6Cer [cytosol] | several | - | FUT6 | -
(No3) | 3.46356e-05 prot_P21217 [extracellular] + pmet_HMR_0911 [cytosol] => GDP [cytosol] + III3Fuc-nLc6Cer [cytosol] | several | - | FUT3 | -
(No4) | 0.0396825 prot_Q9Y231 [extracellular] + pmet_HMR_0911 [cytosol] => GDP [cytosol] + III3Fuc-nLc6Cer [cytosol] | several | - | FUT9 | -
(No5) | 0.0396825 prot_P22083 [extracellular] + pmet_HMR_0911 [cytosol] => GDP [cytosol] + III3Fuc-nLc6Cer [cytosol] | several | - | FUT4 | -
(No1) | 7.93651e-06 prot_P04062 [extracellular] + pmet_HMR_0787 [lysosome] => ceramide pool [lysosome] + glucose [lysosome] | several | - | GBA1 | -
(No2) | pmet_HMR_0787 [lysosome] + 7.93651e-06 prot_Q5SSQ6 [extracellular] => ceramide pool [lysosome] + glucose [lysosome] | several | - | SAPCD1 | -
(No1) | 1.65344e-05 prot_P51689 [extracellular] + pmet_HMR_0790 [lysosome] => D-galactosyl-N-acylsphingosine [lysosome] + sulfate [lysosome] | several | - | ARSD | -
(No2) | 1.65344e-05 prot_P15289 [extracellular] + pmet_HMR_0790 [lysosome] => D-galactosyl-N-acylsphingosine [lysosome] + sulfate [lysosome] | several | - | ARSA | -
(No3) | 1.65344e-05 prot_P51690 [extracellular] + pmet_HMR_0790 [lysosome] => D-galactosyl-N-acylsphingosine [lysosome] + sulfate [lysosome] | several | - | ARSL | -
(No1) | 6.19302e-07 prot_Q9NY59 [extracellular] + pmet_HMR_0797 [lysosome] => ceramide pool [lysosome] + phosphocholine [lysosome] | several | - | SMPD3 | -
(No2) | 6.19302e-07 prot_O60906 [extracellular] + pmet_HMR_0797 [lysosome] => ceramide pool [lysosome] + phosphocholine [lysosome] | several | - | SMPD2 | -
(No3) | 6.19302e-07 prot_Q9NXE4 [extracellular] + pmet_HMR_0797 [lysosome] => ceramide pool [lysosome] + phosphocholine [lysosome] | several | - | SMPD4 | -
(No4) | 6.19302e-07 prot_P17405 [extracellular] + pmet_HMR_0797 [lysosome] => ceramide pool [lysosome] + phosphocholine [lysosome] | several | - | SMPD1 | -
(No5) | 6.19302e-07 prot_Q6UWV6 [extracellular] + pmet_HMR_0797 [lysosome] => ceramide pool [lysosome] + phosphocholine [lysosome] | several | - | ENPP7 | -
(No1) | 2.00321e-07 prot_P07686 [extracellular] + pmet_HMR_0804 [lysosome] => galactose [lysosome] + LacCer pool [lysosome] | several | - | HEXB | -
(No2) | 2.00321e-07 prot_Q8WVB3 [extracellular] + pmet_HMR_0804 [lysosome] => galactose [lysosome] + LacCer pool [lysosome] | several | - | HEXD | -
(No3) | 2.00321e-07 prot_P06865 [extracellular] + pmet_HMR_0804 [lysosome] => galactose [lysosome] + LacCer pool [lysosome] | several | - | HEXA | -
(No1) | 2.00321e-07 prot_P07686 [extracellular] + pmet_HMR_0808 [lysosome] => globotriaosylceramide [lysosome] + N-acetylgalactosamine [lysosome] | several | - | HEXB | -
(No2) | 2.00321e-07 prot_Q8WVB3 [extracellular] + pmet_HMR_0808 [lysosome] => globotriaosylceramide [lysosome] + N-acetylgalactosamine [lysosome] | several | - | HEXD | -
(No3) | 2.00321e-07 prot_P06865 [extracellular] + pmet_HMR_0808 [lysosome] => globotriaosylceramide [lysosome] + N-acetylgalactosamine [lysosome] | several | - | HEXA | -
(No1) | 1.20773e-05 prot_Q9Y3R4 [extracellular] + pmet_HMR_0826 [lysosome] => LacCer pool [lysosome] + N-acetylneuraminate [lysosome] | several | - | NEU2 | -
(No2) | 1.20773e-05 prot_Q9UQ49 [extracellular] + pmet_HMR_0826 [lysosome] => LacCer pool [lysosome] + N-acetylneuraminate [lysosome] | several | - | NEU3 | -
(No3) | 1.20773e-05 prot_Q8WWR8 [extracellular] + pmet_HMR_0826 [lysosome] => LacCer pool [lysosome] + N-acetylneuraminate [lysosome] | several | - | NEU4 | -
(No4) | 1.20773e-05 prot_Q99519 [extracellular] + pmet_HMR_0826 [lysosome] => LacCer pool [lysosome] + N-acetylneuraminate [lysosome] | several | - | NEU1 | -
(No1) | 2.00321e-07 prot_P07686 [extracellular] + pmet_HMR_0836 [lysosome] => GM2A [lysosome] + GM3 [lysosome] + N-acetylgalactosamine [lysosome] | several | - | HEXB | -
(No2) | 2.00321e-07 prot_Q8WVB3 [extracellular] + pmet_HMR_0836 [lysosome] => GM2A [lysosome] + GM3 [lysosome] + N-acetylgalactosamine [lysosome] | several | - | HEXD | -
(No3) | 2.00321e-07 prot_P06865 [extracellular] + pmet_HMR_0836 [lysosome] => GM2A [lysosome] + GM3 [lysosome] + N-acetylgalactosamine [lysosome] | several | - | HEXA | -
(No1) | 5.46162e-08 prot_Q68CQ7 [extracellular] + pmet_HMR_0924 [cytosol] => digalactosylceramide [cytosol] + UDP [cytosol] | several | - | GLT8D1 | -
(No2) | 5.46162e-08 prot_Q9UBV7 [extracellular] + pmet_HMR_0924 [cytosol] => digalactosylceramide [cytosol] + UDP [cytosol] | several | - | B4GALT7 | -
(No3) | 5.46162e-08 prot_Q9NUD9 [extracellular] + pmet_HMR_0924 [cytosol] => digalactosylceramide [cytosol] + UDP [cytosol] | several | - | PIGV | -
(No4) | 5.46162e-08 prot_Q92521 [extracellular] + pmet_HMR_0924 [cytosol] => digalactosylceramide [cytosol] + UDP [cytosol] | several | - | PIGB | -
(No5) | 5.46162e-08 prot_Q8WZA1 [extracellular] + pmet_HMR_0924 [cytosol] => digalactosylceramide [cytosol] + UDP [cytosol] | several | - | POMGNT1 | -
(No6) | 5.46162e-08 prot_P15291 [extracellular] + pmet_HMR_0924 [cytosol] => digalactosylceramide [cytosol] + UDP [cytosol] | several | - | B4GALT1 | -
(No7) | 5.46162e-08 prot_Q9NYU1 [extracellular] + pmet_HMR_0924 [cytosol] => digalactosylceramide [cytosol] + UDP [cytosol] | several | - | UGGT2 | -
(No8) | 5.46162e-08 prot_Q86SF2 [extracellular] + pmet_HMR_0924 [cytosol] => digalactosylceramide [cytosol] + UDP [cytosol] | several | - | GALNT7 | -
(No9) | 5.46162e-08 prot_O60909 [extracellular] + pmet_HMR_0924 [cytosol] => digalactosylceramide [cytosol] + UDP [cytosol] | several | - | B4GALT2 | -
(No10) | 5.46162e-08 prot_Q9UNA3 [extracellular] + pmet_HMR_0924 [cytosol] => digalactosylceramide [cytosol] + UDP [cytosol] | several | - | A4GNT | -
(No11) | 5.46162e-08 prot_Q9UBX8 [extracellular] + pmet_HMR_0924 [cytosol] => digalactosylceramide [cytosol] + UDP [cytosol] | several | - | B4GALT6 | -
(No12) | 5.46162e-08 prot_Q86VD9 [extracellular] + pmet_HMR_0924 [cytosol] => digalactosylceramide [cytosol] + UDP [cytosol] | several | - | PIGZ | -
(No13) | 5.46162e-08 prot_Q9H1C3 [extracellular] + pmet_HMR_0924 [cytosol] => digalactosylceramide [cytosol] + UDP [cytosol] | several | - | GLT8D2 | -
(No14) | 7.71605e-05 prot_O60513 [extracellular] + pmet_HMR_0924 [cytosol] => digalactosylceramide [cytosol] + UDP [cytosol] | several | - | B4GALT4 | -
(No15) | 5.46162e-08 prot_Q6ZNI0 [extracellular] + pmet_HMR_0924 [cytosol] => digalactosylceramide [cytosol] + UDP [cytosol] | several | - | GCNT7 | -
(No16) | 0.0241721 prot_P46977 [extracellular] + pmet_HMR_0924 [cytosol] => digalactosylceramide [cytosol] + UDP [cytosol] | several | - | STT3A | -
(No17) | 5.46162e-08 prot_Q9NYU2 [extracellular] + pmet_HMR_0924 [cytosol] => digalactosylceramide [cytosol] + UDP [cytosol] | several | - | UGGT1 | -
(No18) | 5.46162e-08 prot_Q6L9W6 [extracellular] + pmet_HMR_0924 [cytosol] => digalactosylceramide [cytosol] + UDP [cytosol] | several | - | B4GALNT3 | -
(No19) | 5.46162e-08 prot_Q9H3S5 [extracellular] + pmet_HMR_0924 [cytosol] => digalactosylceramide [cytosol] + UDP [cytosol] | several | - | PIGM | -
(No20) | 0.000112007 prot_O15294 [extracellular] + pmet_HMR_0924 [cytosol] => digalactosylceramide [cytosol] + UDP [cytosol] | several | - | OGT | -
(No21) | 5.46162e-08 prot_Q8N5D6 [extracellular] + pmet_HMR_0924 [cytosol] => digalactosylceramide [cytosol] + UDP [cytosol] | several | - | GBGT1 | -
(No22) | 5.46162e-08 prot_Q8NFL0 [extracellular] + pmet_HMR_0924 [cytosol] => digalactosylceramide [cytosol] + UDP [cytosol] | several | - | B3GNT7 | -
(No23) | 5.46162e-08 prot_O43286 [extracellular] + pmet_HMR_0924 [cytosol] => digalactosylceramide [cytosol] + UDP [cytosol] | several | - | B4GALT5 | -
(No24) | 5.46162e-08 prot_O60512 [extracellular] + pmet_HMR_0924 [cytosol] => digalactosylceramide [cytosol] + UDP [cytosol] | several | - | B4GALT3 | -
(No25) | 5.46162e-08 prot_O43825 [extracellular] + pmet_HMR_0924 [cytosol] => digalactosylceramide [cytosol] + UDP [cytosol] | several | - | B3GALT2 | -
(No26) | 5.46162e-08 prot_Q8NCR0 [extracellular] + pmet_HMR_0924 [cytosol] => digalactosylceramide [cytosol] + UDP [cytosol] | several | - | B3GALNT2 | -
(No27) | 0.00765228 prot_Q8NBL1 [extracellular] + pmet_HMR_0924 [cytosol] => digalactosylceramide [cytosol] + UDP [cytosol] | several | - | POGLUT1 | -
(No28) | 0.0241721 prot_Q8TCJ2 [extracellular] + pmet_HMR_0924 [cytosol] => digalactosylceramide [cytosol] + UDP [cytosol] | several | - | STT3B | -
(No29) | 5.46162e-08 prot_Q8NHY0 [extracellular] + pmet_HMR_0924 [cytosol] => digalactosylceramide [cytosol] + UDP [cytosol] | several | - | B4GALNT2 | -
(No30) | 1.37741e-06 prot_Q3V5L5 [extracellular] + pmet_HMR_0924 [cytosol] => digalactosylceramide [cytosol] + UDP [cytosol] | several | - | MGAT5B | -
(No31) | 0.00156937 prot_Q9NY97 [extracellular] + pmet_HMR_0924 [cytosol] => digalactosylceramide [cytosol] + UDP [cytosol] | several | - | B3GNT2 | -
(No32) | 5.46162e-08 prot_Q9Y5Z6 [extracellular] + pmet_HMR_0924 [cytosol] => digalactosylceramide [cytosol] + UDP [cytosol] | several | - | B3GALT1 | -
(No33) | 5.46162e-08 prot_Q9Y231 [extracellular] + pmet_HMR_0924 [cytosol] => digalactosylceramide [cytosol] + UDP [cytosol] | several | - | FUT9 | -
(No34) | 5.46162e-08 prot_Q6P4F1 [extracellular] + pmet_HMR_0924 [cytosol] => digalactosylceramide [cytosol] + UDP [cytosol] | several | - | POFUT3 | -
(No35) | 5.46162e-08 prot_Q67FW5 [extracellular] + pmet_HMR_0924 [cytosol] => digalactosylceramide [cytosol] + UDP [cytosol] | several | - | QTGAL | -
(No36) | 0.00156937 prot_Q9C0J1 [extracellular] + pmet_HMR_0924 [cytosol] => digalactosylceramide [cytosol] + UDP [cytosol] | several | - | B3GNT4 | -
(No37) | 5.46162e-08 prot_Q9BYG0 [extracellular] + pmet_HMR_0924 [cytosol] => digalactosylceramide [cytosol] + UDP [cytosol] | several | - | B3GNT5 | -
(No38) | 5.46162e-08 prot_Q7Z7M8 [extracellular] + pmet_HMR_0924 [cytosol] => digalactosylceramide [cytosol] + UDP [cytosol] | several | - | B3GNT8 | -
(No39) | 0.00156937 prot_Q9Y2A9 [extracellular] + pmet_HMR_0924 [cytosol] => digalactosylceramide [cytosol] + UDP [cytosol] | several | - | B3GNT3 | -
(No40) | 5.46162e-08 prot_Q11130 [extracellular] + pmet_HMR_0924 [cytosol] => digalactosylceramide [cytosol] + UDP [cytosol] | several | - | FUT7 | -
(No41) | 5.46162e-08 prot_Q76KP1 [extracellular] + pmet_HMR_0924 [cytosol] => digalactosylceramide [cytosol] + UDP [cytosol] | several | - | B4GALNT4 | -
(No42) | 5.46162e-08 prot_Q9Y2C3 [extracellular] + pmet_HMR_0924 [cytosol] => digalactosylceramide [cytosol] + UDP [cytosol] | several | - | B3GALT5 | -
(No43) | 5.46162e-08 prot_Q6Y288 [extracellular] + pmet_HMR_0924 [cytosol] => digalactosylceramide [cytosol] + UDP [cytosol] | several | - | B3GLCT | -
(No44) | 5.46162e-08 prot_Q6GMV1 [extracellular] + pmet_HMR_0924 [cytosol] => digalactosylceramide [cytosol] + UDP [cytosol] | several | - | ENSG00000189366 | -
(No45) | 5.46162e-08 prot_P22083 [extracellular] + pmet_HMR_0924 [cytosol] => digalactosylceramide [cytosol] + UDP [cytosol] | several | - | FUT4 | -
(No46) | 5.46162e-08 prot_Q495W5 [extracellular] + pmet_HMR_0924 [cytosol] => digalactosylceramide [cytosol] + UDP [cytosol] | several | - | POFUT4 | -
(No47) | 3.97393 prot_Q6ZMB0 [extracellular] + pmet_HMR_0924 [cytosol] => digalactosylceramide [cytosol] + UDP [cytosol] | several | - | B3GNT6 | -
(No48) | 5.46162e-08 prot_Q6UX72 [extracellular] + pmet_HMR_0924 [cytosol] => digalactosylceramide [cytosol] + UDP [cytosol] | several | - | B3GNT9 | -
(No49) | 5.46162e-08 prot_C9J202 [extracellular] + pmet_HMR_0924 [cytosol] => digalactosylceramide [cytosol] + UDP [cytosol] | several | - | ALG1L2 | -
(No1) | 5.46162e-08 prot_Q68CQ7 [extracellular] + pmet_HMR_0925 [Golgi apparatus] => digalactosylceramide [Golgi apparatus] + UDP [Golgi apparatus] | several | - | GLT8D1 | -
(No2) | 5.46162e-08 prot_Q9UBV7 [extracellular] + pmet_HMR_0925 [Golgi apparatus] => digalactosylceramide [Golgi apparatus] + UDP [Golgi apparatus] | several | - | B4GALT7 | -
(No3) | 5.46162e-08 prot_Q9NUD9 [extracellular] + pmet_HMR_0925 [Golgi apparatus] => digalactosylceramide [Golgi apparatus] + UDP [Golgi apparatus] | several | - | PIGV | -
(No4) | 5.46162e-08 prot_Q92521 [extracellular] + pmet_HMR_0925 [Golgi apparatus] => digalactosylceramide [Golgi apparatus] + UDP [Golgi apparatus] | several | - | PIGB | -
(No5) | 5.46162e-08 prot_Q8WZA1 [extracellular] + pmet_HMR_0925 [Golgi apparatus] => digalactosylceramide [Golgi apparatus] + UDP [Golgi apparatus] | several | - | POMGNT1 | -
(No6) | 5.46162e-08 prot_P15291 [extracellular] + pmet_HMR_0925 [Golgi apparatus] => digalactosylceramide [Golgi apparatus] + UDP [Golgi apparatus] | several | - | B4GALT1 | -
(No7) | 5.46162e-08 prot_Q9NYU1 [extracellular] + pmet_HMR_0925 [Golgi apparatus] => digalactosylceramide [Golgi apparatus] + UDP [Golgi apparatus] | several | - | UGGT2 | -
(No8) | 5.46162e-08 prot_Q86SF2 [extracellular] + pmet_HMR_0925 [Golgi apparatus] => digalactosylceramide [Golgi apparatus] + UDP [Golgi apparatus] | several | - | GALNT7 | -
(No9) | 5.46162e-08 prot_O60909 [extracellular] + pmet_HMR_0925 [Golgi apparatus] => digalactosylceramide [Golgi apparatus] + UDP [Golgi apparatus] | several | - | B4GALT2 | -
(No10) | 5.46162e-08 prot_Q9UNA3 [extracellular] + pmet_HMR_0925 [Golgi apparatus] => digalactosylceramide [Golgi apparatus] + UDP [Golgi apparatus] | several | - | A4GNT | -
(No11) | 5.46162e-08 prot_Q9UBX8 [extracellular] + pmet_HMR_0925 [Golgi apparatus] => digalactosylceramide [Golgi apparatus] + UDP [Golgi apparatus] | several | - | B4GALT6 | -
(No12) | 5.46162e-08 prot_Q86VD9 [extracellular] + pmet_HMR_0925 [Golgi apparatus] => digalactosylceramide [Golgi apparatus] + UDP [Golgi apparatus] | several | - | PIGZ | -
(No13) | 5.46162e-08 prot_Q9H1C3 [extracellular] + pmet_HMR_0925 [Golgi apparatus] => digalactosylceramide [Golgi apparatus] + UDP [Golgi apparatus] | several | - | GLT8D2 | -
(No14) | 7.71605e-05 prot_O60513 [extracellular] + pmet_HMR_0925 [Golgi apparatus] => digalactosylceramide [Golgi apparatus] + UDP [Golgi apparatus] | several | - | B4GALT4 | -
(No15) | 5.46162e-08 prot_Q6ZNI0 [extracellular] + pmet_HMR_0925 [Golgi apparatus] => digalactosylceramide [Golgi apparatus] + UDP [Golgi apparatus] | several | - | GCNT7 | -
(No16) | 0.0241721 prot_P46977 [extracellular] + pmet_HMR_0925 [Golgi apparatus] => digalactosylceramide [Golgi apparatus] + UDP [Golgi apparatus] | several | - | STT3A | -
(No17) | 5.46162e-08 prot_Q9NYU2 [extracellular] + pmet_HMR_0925 [Golgi apparatus] => digalactosylceramide [Golgi apparatus] + UDP [Golgi apparatus] | several | - | UGGT1 | -
(No18) | 5.46162e-08 prot_Q6L9W6 [extracellular] + pmet_HMR_0925 [Golgi apparatus] => digalactosylceramide [Golgi apparatus] + UDP [Golgi apparatus] | several | - | B4GALNT3 | -
(No19) | 5.46162e-08 prot_Q9H3S5 [extracellular] + pmet_HMR_0925 [Golgi apparatus] => digalactosylceramide [Golgi apparatus] + UDP [Golgi apparatus] | several | - | PIGM | -
(No20) | 0.000112007 prot_O15294 [extracellular] + pmet_HMR_0925 [Golgi apparatus] => digalactosylceramide [Golgi apparatus] + UDP [Golgi apparatus] | several | - | OGT | -
(No21) | 5.46162e-08 prot_Q8N5D6 [extracellular] + pmet_HMR_0925 [Golgi apparatus] => digalactosylceramide [Golgi apparatus] + UDP [Golgi apparatus] | several | - | GBGT1 | -
(No22) | 5.46162e-08 prot_Q8NFL0 [extracellular] + pmet_HMR_0925 [Golgi apparatus] => digalactosylceramide [Golgi apparatus] + UDP [Golgi apparatus] | several | - | B3GNT7 | -
(No23) | 5.46162e-08 prot_O43286 [extracellular] + pmet_HMR_0925 [Golgi apparatus] => digalactosylceramide [Golgi apparatus] + UDP [Golgi apparatus] | several | - | B4GALT5 | -
(No24) | 5.46162e-08 prot_O60512 [extracellular] + pmet_HMR_0925 [Golgi apparatus] => digalactosylceramide [Golgi apparatus] + UDP [Golgi apparatus] | several | - | B4GALT3 | -
(No25) | 5.46162e-08 prot_O43825 [extracellular] + pmet_HMR_0925 [Golgi apparatus] => digalactosylceramide [Golgi apparatus] + UDP [Golgi apparatus] | several | - | B3GALT2 | -
(No26) | 5.46162e-08 prot_Q8NCR0 [extracellular] + pmet_HMR_0925 [Golgi apparatus] => digalactosylceramide [Golgi apparatus] + UDP [Golgi apparatus] | several | - | B3GALNT2 | -
(No27) | 0.00765228 prot_Q8NBL1 [extracellular] + pmet_HMR_0925 [Golgi apparatus] => digalactosylceramide [Golgi apparatus] + UDP [Golgi apparatus] | several | - | POGLUT1 | -
(No28) | 0.0241721 prot_Q8TCJ2 [extracellular] + pmet_HMR_0925 [Golgi apparatus] => digalactosylceramide [Golgi apparatus] + UDP [Golgi apparatus] | several | - | STT3B | -
(No29) | 5.46162e-08 prot_Q8NHY0 [extracellular] + pmet_HMR_0925 [Golgi apparatus] => digalactosylceramide [Golgi apparatus] + UDP [Golgi apparatus] | several | - | B4GALNT2 | -
(No30) | 1.37741e-06 prot_Q3V5L5 [extracellular] + pmet_HMR_0925 [Golgi apparatus] => digalactosylceramide [Golgi apparatus] + UDP [Golgi apparatus] | several | - | MGAT5B | -
(No31) | 0.00156937 prot_Q9NY97 [extracellular] + pmet_HMR_0925 [Golgi apparatus] => digalactosylceramide [Golgi apparatus] + UDP [Golgi apparatus] | several | - | B3GNT2 | -
(No32) | 5.46162e-08 prot_Q9Y5Z6 [extracellular] + pmet_HMR_0925 [Golgi apparatus] => digalactosylceramide [Golgi apparatus] + UDP [Golgi apparatus] | several | - | B3GALT1 | -
(No33) | 5.46162e-08 prot_Q9Y231 [extracellular] + pmet_HMR_0925 [Golgi apparatus] => digalactosylceramide [Golgi apparatus] + UDP [Golgi apparatus] | several | - | FUT9 | -
(No34) | 5.46162e-08 prot_Q6P4F1 [extracellular] + pmet_HMR_0925 [Golgi apparatus] => digalactosylceramide [Golgi apparatus] + UDP [Golgi apparatus] | several | - | POFUT3 | -
(No35) | 5.46162e-08 prot_Q67FW5 [extracellular] + pmet_HMR_0925 [Golgi apparatus] => digalactosylceramide [Golgi apparatus] + UDP [Golgi apparatus] | several | - | QTGAL | -
(No36) | 0.00156937 prot_Q9C0J1 [extracellular] + pmet_HMR_0925 [Golgi apparatus] => digalactosylceramide [Golgi apparatus] + UDP [Golgi apparatus] | several | - | B3GNT4 | -
(No37) | 5.46162e-08 prot_Q9BYG0 [extracellular] + pmet_HMR_0925 [Golgi apparatus] => digalactosylceramide [Golgi apparatus] + UDP [Golgi apparatus] | several | - | B3GNT5 | -
(No38) | 5.46162e-08 prot_Q7Z7M8 [extracellular] + pmet_HMR_0925 [Golgi apparatus] => digalactosylceramide [Golgi apparatus] + UDP [Golgi apparatus] | several | - | B3GNT8 | -
(No39) | 0.00156937 prot_Q9Y2A9 [extracellular] + pmet_HMR_0925 [Golgi apparatus] => digalactosylceramide [Golgi apparatus] + UDP [Golgi apparatus] | several | - | B3GNT3 | -
(No40) | 5.46162e-08 prot_Q11130 [extracellular] + pmet_HMR_0925 [Golgi apparatus] => digalactosylceramide [Golgi apparatus] + UDP [Golgi apparatus] | several | - | FUT7 | -
(No41) | 5.46162e-08 prot_Q76KP1 [extracellular] + pmet_HMR_0925 [Golgi apparatus] => digalactosylceramide [Golgi apparatus] + UDP [Golgi apparatus] | several | - | B4GALNT4 | -
(No42) | 5.46162e-08 prot_Q9Y2C3 [extracellular] + pmet_HMR_0925 [Golgi apparatus] => digalactosylceramide [Golgi apparatus] + UDP [Golgi apparatus] | several | - | B3GALT5 | -
(No43) | 5.46162e-08 prot_Q6Y288 [extracellular] + pmet_HMR_0925 [Golgi apparatus] => digalactosylceramide [Golgi apparatus] + UDP [Golgi apparatus] | several | - | B3GLCT | -
(No44) | 5.46162e-08 prot_Q6GMV1 [extracellular] + pmet_HMR_0925 [Golgi apparatus] => digalactosylceramide [Golgi apparatus] + UDP [Golgi apparatus] | several | - | ENSG00000189366 | -
(No45) | 5.46162e-08 prot_P22083 [extracellular] + pmet_HMR_0925 [Golgi apparatus] => digalactosylceramide [Golgi apparatus] + UDP [Golgi apparatus] | several | - | FUT4 | -
(No46) | 5.46162e-08 prot_Q495W5 [extracellular] + pmet_HMR_0925 [Golgi apparatus] => digalactosylceramide [Golgi apparatus] + UDP [Golgi apparatus] | several | - | POFUT4 | -
(No47) | 3.97393 prot_Q6ZMB0 [extracellular] + pmet_HMR_0925 [Golgi apparatus] => digalactosylceramide [Golgi apparatus] + UDP [Golgi apparatus] | several | - | B3GNT6 | -
(No48) | 5.46162e-08 prot_Q6UX72 [extracellular] + pmet_HMR_0925 [Golgi apparatus] => digalactosylceramide [Golgi apparatus] + UDP [Golgi apparatus] | several | - | B3GNT9 | -
(No49) | 5.46162e-08 prot_C9J202 [extracellular] + pmet_HMR_0925 [Golgi apparatus] => digalactosylceramide [Golgi apparatus] + UDP [Golgi apparatus] | several | - | ALG1L2 | -
(No1) | 5.46162e-08 prot_Q68CQ7 [extracellular] + pmet_HMR_0926 [cytosol] => LacCer pool [cytosol] + UDP [cytosol] | several | - | GLT8D1 | -
(No2) | 5.46162e-08 prot_Q9UBV7 [extracellular] + pmet_HMR_0926 [cytosol] => LacCer pool [cytosol] + UDP [cytosol] | several | - | B4GALT7 | -

Subsystem: Transport